Cationic antimicrobial peptide (CAMP) resistance - Burkholderia pseudomallei TSV202
KEGG pathway but01503
Organism: Burkholderia pseudomallei TSV202 (Prokaryotes > Bacteria > Betaproteobacteria > Burkholderia)
The steps and any description are KEGG's general ones. This genome's genes are matched to them by orthology.
Class: Human Diseases > Drug resistance: antimicrobial

Cationic antimicrobial peptides (CAMPs) play an important role in host defense against microbial infection and are key components of the innate immune response. These are found among all classes of life ranging from prokaryotes to humans. In addition to the natural peptides, thousands of synthetic variants have been produced. CAMPs weaken the integrity of the bacterial inner and outer membranes and subsequently kill bacterial cells. On the other hand, bacteria have developed a number of mechanisms against CAMPs. These resistance mechanisms include decreased affinity to CAMPs by substitution of anionic cell surface constituents with cationic molecules; biosynthesis and crosslinking of cell envelope components; external trapping mechanisms that bind or neutralize the CAMPs by direct secretion of proteins, or the release of CAMPs binding molecules from the host cell surface; membrane efflux pumps; and production of peptidases.

Interactions and regulation (reference wiring, genes placed by orthology):
  Key: -> activation, -| inhibition, => induced expression, =| repressed expression, --- binding, -+- dissociation, ..> indirect effect, -/- lost interaction, ... state change.
  X994_1923 [acrA] --- X994_1922 [acrB]
  the complex of X994_1923 [acrA] + X994_1922 [acrB] --- X994_3045 [tolC]/X994_5840 [tolC]
  lpxA -> KDO2-lipid A

Genes:
  X994_605: glycosyltransferase like 2 family protein [K10012; EC 2.4.2.53]
  X994_602: polysaccharide deacetylase family protein [K13014; EC 3.5.1.-]
  X994_1877: N-acetylmuramoyl-L-alanine amidase family protein [K01448; EC 3.5.1.28]
  X994_1928: peptidase Do family protein [K04771; EC 3.4.21.107]
  X994_1185: PDZ domain protein [K04771; EC 3.4.21.107]
  X994_2317: thioredoxin family protein [K03673; EC 1.8.4.15]
  X994_249: cyclophilin type peptidyl-prolyl cis-trans isomerase/CLD family protein [K03767; EC 5.2.1.8]
  X994_1923: efflux transporter, RND family, MFP subunit [K03585]
  X994_1922: RND transporter, hydrophobe/amphiphile efflux-1 family protein [K18138]
  X994_3045: outer membrane efflux family protein [K12340]
  X994_5840: outer membrane efflux family protein [K12340]
  lpxA (X994_441): acyl-[acyl-carrier-protein]-UDP-N-acetylglucosamine O-acyltransferase [K00677; EC 2.3.1.129]
